One subsystem of gapfilled_cpd00099_c0 (C-CoMP-STC/GEM-mit1002), a genome-scale metabolic model of an organism or community that the file does not name: 25 reactions and 33 genes.
The model file names no subsystems; reactions are grouped by the subsystem or pathway that their identifiers have in BiGG, VMH, KEGG or MetaCyc, so a group may be only a fragment of its pathway.

1. ATP:L-aspartate 4-phosphotransferase, EC 2.7.2.4
   ATP + L-Aspartate <-> ADP + 4-Phospho-L-aspartate  (cytosol)
   Genes: 756 or 2982

2. L-Aspartate-4-semialdehyde:NADP+ oxidoreductase (phosphorylating), EC 1.2.1.11
   NADPH + H+ + 4-Phospho-L-aspartate -> NADP + Phosphate + L-Aspartate4-semialdehyde  (cytosol)
   Genes: 2446 or 1308

3. L-Homoserine:NAD+ oxidoreductase, EC 1.1.1.3
   NAD + L-Homoserine <-> NADH + H+ + L-Aspartate4-semialdehyde  (cytosol)
   Genes: 2982

4. L-Homoserine:NADP+ oxidoreductase, EC 1.1.1.3
   NADP + L-Homoserine <-> NADPH + H+ + L-Aspartate4-semialdehyde  (cytosol)
   Genes: 2982

5. Aminoacetone:oxygen oxidoreductase(deaminating)(flavin-containing), EC 1.4.3.21, 1.4.3.4
   H2O + O2 + Aminoacetone -> NH3 + H2O2 + 2-Oxopropanal  (cytosol)
   Genes: 2596

6. ATP:L-homoserine O-phosphotransferase, EC 2.7.1.39
   ATP + L-Homoserine -> ADP + H+ + O-Phospho-L-homoserine  (cytosol)
   Genes: 2981

7. O-phospho-L-homoserine phosphate-lyase (adding water;L-threonine-forming), EC 4.2.3.1, 4.2.99.2
   H2O + O-Phospho-L-homoserine -> Phosphate + L-Threonine  (cytosol)
   Genes: 2980

8. L-threonine ammonia-lyase (2-oxobutanoate-forming), EC 4.3.1.19
   L-Threonine -> NH3 + 2-Oxobutyrate  (cytosol)
   Genes: 3919

9. L-Threonine:NAD+ oxidoreductase, EC 1.1.1.103
   NAD + L-Threonine <-> NADH + H+ + L-2-Amino-acetoacetate  (cytosol)
   Genes: 60

10. O-phospho-L-serine phosphohydrolase, EC 3.1.3.3
   H2O + phosphoserine -> Phosphate + L-Serine  (cytosol)
   Genes: 2618

11. L-serine ammonia-lyase, EC 4.2.1.13, 4.3.1.17, 4.3.1.19
   L-Serine -> NH3 + Pyruvate  (cytosol)
   Genes: (1927 and 1927) or 3333 or 3919

12. L-Serine:pyruvate aminotransferase, EC 2.6.1.51
   Pyruvate + L-Serine <-> L-Alanine + Hydroxypyruvate  (cytosol)
   Genes: 1940 or 1527

13. 5,10-Methylenetetrahydrofolate:glycine hydroxymethyltransferase, EC 2.1.2.1
   H2O + Glycine + 5-10-Methylenetetrahydrofolate <-> L-Serine + Tetrahydrofolate  (cytosol)
   Genes: 536 or 2612

14. L-serine hydro-lyase [adding 1-C-(indol-3-yl)glycerol 3-phosphate; L-tryptophan and glyceraldehyde-3-phosphate-forming], EC 4.2.1.20
   L-Serine + Indoleglycerol phosphate -> H2O + L-Tryptophan + Glyceraldehyde3-phosphate  (cytosol)
   Genes: 1373 and 1372

15. L-serine hydro-lyase (adding homocysteine; L-cystathionine-forming), EC 4.2.1.22
   L-Serine + Homocysteine <-> H2O + (2R)-2-azaniumyl-4-{[(2R)-2-azaniumyl-2-carboxylatoethyl]sulfanyl}butanoate  (cytosol)

16. S-aminomethyldihydrolipoylprotein:(6S)-tetrahydrofolate aminomethyltransferase (ammonia-forming), EC 2.1.2.10
   Tetrahydrofolate + S-Aminomethyldihydrolipoylprotein -> NH3 + 5-10-Methylenetetrahydrofolate + Dihydrolipolprotein  (cytosol)
   Genes: 2871 and 2872

17. glycine:lipoylprotein oxidoreductase (decarboxylating and acceptor-aminomethylating), EC 1.4.4.2
   Glycine + H+ + Lipoylprotein -> CO2 + S-Aminomethyldihydrolipoylprotein  (cytosol)
   Genes: 2870

18. 3-Phospho-D-glycerate:NAD+ 2-oxidoreductase, EC 1.1.1.95
   NAD + 3-Phosphoglycerate <-> NADH + H+ + 3-Phosphonooxypyruvate  (cytosol)
   Genes: 2890 or 3933 or 3054

19. 3-Phosphoserine:2-oxoglutarate aminotransferase, EC 2.6.1.52
   2-Oxoglutarate + phosphoserine <-> L-Glutamate + 3-Phosphonooxypyruvate  (cytosol)
   Genes: 2107

20. Glycine:2-oxoglutarate aminotransferase, EC 2.6.1.4, 2.6.1.44
   2-Oxoglutarate + Glycine <-> L-Glutamate + Glyoxalate  (cytosol)

21. choline dehydrogenase, EC 1.1.1.1
   NAD + Choline <-> NADH + H+ + Betaine aldehyde  (cytosol)
   Genes: 2808 or 616 or 1394 or 3149 or 358 or 1446

22. p-cumic alcohol:NAD+ oxidoreductase, EC 1.2.1.8
   H2O + NAD + Betaine aldehyde -> NADH + 2 H+ + BET  (cytosol)
   Genes: 2807

23. p-Cumic alcohol:NADP+ oxidoreductase, EC 1.2.1.8
   H2O + NADP + Betaine aldehyde -> NADPH + 2 H+ + BET  (cytosol)
   Genes: 2807

24. Acetyl-CoA:glycine C-acetyltransferase, EC 2.3.1.29
   Acetyl-CoA + Glycine -> CoA + L-2-Amino-acetoacetate  (cytosol)
   Genes: 59

25. glycine:oxygen oxidoreductase (deaminating), EC 1.4.3.19, 1.4.3.2, 1.4.3.3
   H2O + O2 + Glycine -> NH3 + H2O2 + Glyoxalate  (cytosol)

Genes: 2807, 1927, 3333, 3919, 756, 2982, 536, 2612, 2596, 2446, 1308, 1940, 1527, 2981, 2618, 2980, 2870, 2890, 3933, 3054, 2871, 2872, 60, 2808, 616, 1394, 3149, 358, 1446, 1373, 1372, 59, 2107

Subsystem: Glycine, serine and threonine metabolism